bin9_IDBA_re-assembly_contigs.fa_assembly.RAST.mdl (vicru93/Community-scale-metabolic-modelling-in-AD): Valine, leucine and isoleucine degradation
Organism: an organism or community that the file does not name
6 reactions and 5 genes.
The model file names no subsystems; reactions are grouped by the subsystem or pathway that their identifiers have in BiGG, VMH, KEGG or MetaCyc, so a group may be only a fragment of its pathway.

- ATP + Propionyl-CoA + H2CO3 → ADP + Phosphate + H+ + D-methylmalonyl-CoA in the cytosol. Propanoyl-CoA:carbon-dioxide ligase (ADP-forming) (EC 6.4.1.3), encoded by bin9_IDBA_re-assembly_contigs.fa_assembly.RAST.CDS.1013. Rhea 23723; KEGG R01859; MetaNetX MNXR103100.
- NAD + 2-methyl-3-hydroxy-butyryl-CoA ⇌ NADH + H+ + 2-Methylacetoacetyl-CoA in the cytosol. (2S,3S)-3-hydroxy-2-methylbutanoyl-CoA:NAD+ oxidoreductase (EC 1.1.1.178, 1.1.1.35), encoded by bin9_IDBA_re-assembly_contigs.fa_assembly.RAST.CDS.1226. Rhea 13284; KEGG R04203; MetaNetX MNXR100550.
- Acetyl-CoA + Propionyl-CoA ⇌ CoA + 2-Methylacetoacetyl-CoA in the cytosol. acetyl-CoA:propanoyl-CoA 2-C-acetyltransferase (EC 2.3.1.9, 2.3.1.16), encoded by bin9_IDBA_re-assembly_contigs.fa_assembly.RAST.CDS.1826. Rhea 30722; KEGG R00927; MetaNetX MNXR95195.
- Succinyl-CoA → L-methylmalonyl-CoA in the cytosol. (R)-Methylmalonyl-CoA CoA-carbonylmutase (EC 5.4.99.2), encoded by bin9_IDBA_re-assembly_contigs.fa_assembly.RAST.CDS.1420_mRNA and bin9_IDBA_re-assembly_contigs.fa_assembly.RAST.CDS.1420. Rhea 22891; KEGG R00833; MetaNetX MNXR101661.
- NADH + NH3 + H+ + 3-Methyl-2-oxobutanoate → H2O + NAD + L-Valine in the cytosol. L-Valine:NAD+ oxidoreductase(deaminating) (EC 1.4.1.9, 1.4.1.23, 1.4.1.-), no gene assigned. Rhea 30766; KEGG R01434; MetaNetX MNXR105183.
- NADH + NH3 + H+ + 4MOP → H2O + NAD + L-Leucine in the cytosol. L-leucine:NAD+ oxidoreductase(deaminating) (EC 1.4.1.9), no gene assigned. Rhea 12223; KEGG R01088; MetaNetX MNXR101096.

Genes: bin9_IDBA_re-assembly_contigs.fa_assembly.RAST.CDS.1013, bin9_IDBA_re-assembly_contigs.fa_assembly.RAST.CDS.1226, bin9_IDBA_re-assembly_contigs.fa_assembly.RAST.CDS.1420_mRNA, bin9_IDBA_re-assembly_contigs.fa_assembly.RAST.CDS.1420, bin9_IDBA_re-assembly_contigs.fa_assembly.RAST.CDS.1826